One subsystem of Phycisphaera-mikurensis (paromita98/RECONSTRUCTION-OF-GENOME-SCALE-METABOLIC-MODEL), a genome-scale metabolic model of Phycisphaera mikurensis: 11 reactions and 4 genes.

1. UDPglucose 4-epimerase, EC 5.1.3.2
   UDP-glucose <-> UDP-galactose  (cytosol)
   Genes: NC_017080_1_1258879_1257857 or NC_017080_1_2227285_2228271
   MetaNetX MNXR105057

2. UDP-N-acetyl-D-glucosamine 4-epimerase, EC 5.1.3.2
   UDP-N-acetylglucosamine <-> UDP-N-acetyl-D-galactosamine  (cytosol)
   Genes: NC_017080_1_1258879_1257857 or NC_017080_1_2227285_2228271
   KEGG R00418; MetaNetX MNXR105027

3. alpha-D-Glucose 1-phosphate 1,6-phosphomutase, EC 5.4.2.2, 2.7.5.1
   Glucose-1-phosphate <-> D-glucose-6-phosphate  (cytosol)
   Genes: NC_017080_1_632109_633446
   KEGG R08639; MetaNetX MNXR102548

4. D-Ribose 1,5-phosphomutase, EC 5.4.2.2, 2.7.5.1
   Ribose 1-phosphate <-> ribose-5-phosphate  (cytosol)
   Genes: NC_017080_1_632109_633446
   MetaNetX MNXR106810

5. ATP:D-galactose 1-phosphotransferase, EC 2.7.1.6
   ATP + Galactose -> H+ + ADP + D-Galactose 1-phosphate  (cytosol)
   Genes: NC_017080_1_2030056_2029109
   KEGG R01092; MetaNetX MNXR99985

6. dTDPglucose 4-epimerase, EC 5.1.3.2
   dTDPglucose <-> dTDP-galactose  (cytosol)
   Genes: NC_017080_1_1258879_1257857 or NC_017080_1_2227285_2228271
   KEGG R02984; MetaNetX MNXR107867

7. alpha-D-Hexose 1-phosphate 1,6-phosphomutase, EC 5.4.2.2, 2.7.5.1
   alpha-D-Hexose 1-phosphate <-> alpha-D-Hexose 6-phosphate  (cytosol)
   Genes: NC_017080_1_632109_633446
   KEGG R03319; MetaNetX MNXR108091

8. alpha-D-glucose 1,6-phosphomutase, EC 5.4.2.2, 2.7.5.1
   Glucose-1-phosphate <-> beta-D-Glucose 6-phosphate  (cytosol)
   Genes: NC_017080_1_632109_633446

9. D-Ribose 1,5-phosphomutase, EC 5.4.2.2, 2.7.5.1
   Ribose 1-phosphate <-> alpha-D-Ribose 5-phosphate  (cytosol)
   Genes: NC_017080_1_632109_633446

10. ATP:D-galactose 1-phosphotransferase, EC 2.7.1.6
   ATP + beta D-Galactose -> H+ + ADP + D-Galactose 1-phosphate  (cytosol)
   Genes: NC_017080_1_2030056_2029109

11. ATP:D-galactose 1-phosphotransferase, EC 2.7.1.6
   ATP + alpha-D-Galactose -> H+ + ADP + D-Galactose 1-phosphate  (cytosol)
   Genes: NC_017080_1_2030056_2029109

Subsystem: D-galactose degradation I (Leloir pathway)